AGORA2 Enterococcus faecium E1133: Citric acid cycle
Organism: Enterococcus faecium E1133
7 reactions and 6 genes.

- L-malate + NAD+ <=> H+ + NADH + Oxaloacetate in the cytosol. Malate Dehydrogenase (EC 1.1.1.299, 1.1.1.37), encoded by 1138890.3.1510_38.peg or 1138890.3.570_38.peg.
- ATP + Oxaloacetate <=> ADP + CO2 + Phosphoenolpyruvate in the cytosol. phosphoenolpyruvate carboxykinase (EC 4.1.1.49), encoded by OGS_RS10275.
- L-malate + NAD+ => CO2 + NADH + Pyruvate in the cytosol. malic enzyme (NAD) (EC 1.1.1.38), encoded by OGS_RS16720.
- Fumarate + Menaquinol 8 => Menaquinone 8 + Succinate in the cytosol. fumarate reductase (EC 1.3.99.1), encoded by 1138890.3.1122_22.peg.
- FAD + Succinate <=> FADH2 + Fumarate in the cytosol. succinate dehydrogenase (EC 1.3.5.2), encoded by OGS_RS11085.
- 2-Demethylmenaquinol 8 + Fumarate => 2-Demethylmenaquinone 8 + Succinate in the cytosol. fumarate reductase (EC 1.3.99.1), encoded by 1138890.3.1122_22.peg.
- Fumarate + Ubiquinol-8 => Ubiquinone-8 + Succinate in the cytosol. fumarate reductase (EC 1.3.99.1), no gene assigned.